Alternate Carbon and Nitrogen source, Ectoine Metabolism in Pantoea dispersa
Subsystem of Pantoea.dispersa_21_model (LanCong07/maize), a genome-scale metabolic model of Pantoea dispersa. It holds 3 reactions.
The model file names no subsystems; reactions are grouped by the subsystem or pathway that their identifiers have in BiGG, VMH, KEGG or MetaCyc, so a group may be only a fragment of its pathway.

1. Ectoine hydrolase
   L Ectoine + H2O → N alpha AcetylL 2 4 diaminobutyrate  (cytosol)

2. N acetyl diamonbutyric acid acylase
   N alpha AcetylL 2 4 diaminobutyrate + H2O → L-2,4-Diaminobutanoate + Acetate + H+  (cytosol)

3. DABA aminotransferase
   L-2,4-Diaminobutanoate + 2-Oxoglutarate + H+ ⇌ L-Aspartate 4-semialdehyde + L-Glutamate  (cytosol)